# Cationic antimicrobial peptide (CAMP) resistance - Bacillus cereus ATCC 10987
KEGG pathway bca01503
Organism: Bacillus cereus ATCC 10987 (Prokaryotes > Bacteria > Bacilli > Bacillus)
The steps and any description are KEGG's general ones. This genome's genes are matched to them by orthology.
Class: Human Diseases > Drug resistance: antimicrobial

Interactions and regulation (reference wiring, genes placed by orthology)
* Key: -> activation, -| inhibition, => induced expression, =| repressed expression, --- binding, -+- dissociation, ..> indirect effect, -/- lost interaction, ... state change.
* dltD --- dltB
* dltC --- D-Alanine

Genes
* BCE_2849: N-acetylmuramoyl-L-alanine amidase [K01448; EC 3.5.1.28]
* cwlD (BCE_0146): germination-specific N-acetylmuramoyl-L-alanine amidase [K01448; EC 3.5.1.28]
* BCE_0984: N-acetylmuramoyl-L-alanine amidase, family 3 [K01448; EC 3.5.1.28]
* BCE_1889: N-acetylmuramoyl-L-alanine amidase, family 3 [K01448; EC 3.5.1.28]
* dltA (BCE_1487): D-alanine-activating enzyme/D-alanine-D-alanyl carrier protein ligase [K03367; EC 6.1.1.13]
* dltB (BCE_1486): dltB protein [K03739]
* dltC (BCE_1485): D-alanyl carrier protein [K14188; EC 6.1.1.13]
* dltD (BCE_1484): dltD protein [K03740]
* dltD (BCE_2875): dltD protein [K03740]
* mprF (BCE_1590): virulence factor MprF [K14205; EC 2.3.2.3]
